One subsystem of bin53.mdl (vicru93/Community-scale-metabolic-modelling-in-AD), a genome-scale metabolic model of an organism or community that the file does not name: 3 reactions and 6 genes.
The model file names no subsystems; reactions are grouped by the subsystem or pathway that their identifiers have in BiGG, VMH, KEGG or MetaCyc, so a group may be only a fragment of its pathway.

1. UDP-N-acetylmuramate:L-alanine ligase (ADP-forming), EC 6.3.2.8
   ATP + L-Alanine + UDP-MurNAc → ADP + Phosphate + H+ + UDP-N-acetylmuramoyl-L-alanine  (cytosol)
   Genes: bin53.fa_assembly.RAST.CDS.80_mRNA and bin53.fa_assembly.RAST.CDS.80

2. UDP-N-acetylmuramoyl-L-alanine:D-glutamate ligase(ADP-forming), EC 6.3.2.9
   ATP + D-Glutamate + UDP-N-acetylmuramoyl-L-alanine → ADP + Phosphate + H+ + UDP-N-acetylmuramoyl-L-alanyl-D-glutamate  (cytosol)
   Genes: bin53.fa_assembly.RAST.CDS.77_mRNA and bin53.fa_assembly.RAST.CDS.77

3. glutamate racemase, EC 5.1.1.3
   L-Glutamate ⇌ D-Glutamate  (cytosol)
   Genes: bin53.fa_assembly.RAST.CDS.1013 and bin53.fa_assembly.RAST.CDS.1013_mRNA

Subsystem: D-Glutamine and D-glutamate metabolism